One subsystem of Shewanella_SEED_model (YongNie-PKU/GSMM-models), a genome-scale metabolic model of an organism or community that the file does not name: 64 reactions and 43 genes.
The model file names no subsystems; reactions are grouped by the subsystem or pathway that their identifiers have in BiGG, VMH, KEGG or MetaCyc, so a group may be only a fragment of its pathway.

reaction | equation | compartment | EC | gene rule | PMID
ATP phosphohydrolase (protein-secreting) | H2O + ATP => ADP + Phosphate + H+ | cytosol_0 | 3.6.1.15, 3.6.1.3, 3.6.1.5 | ABI40482.1 | -
ATP:AMP phosphotransferase | ATP + AMP + H+ <=> 2 ADP | cytosol_0 | 2.7.4.3 | ABI39320.1 | -
2'-Deoxyguanosine 5'-monophosphate phosphohydrolase | H2O + dGMP => Phosphate + Deoxyguanosine | cytosol_0 | 3.1.3.5 | ABI39335.1 or ABI38303.1 | -
Deoxyguanosine:orthophosphate ribosyltransferase | Phosphate + Deoxyguanosine <=> Guanine + deoxyribose-1-phosphate | cytosol_0 | 2.4.2.1, 2.4.2.4 | ABI38120.1 | -
guanosine phosphate alpha D ribosyltransferase | Phosphate + Guanosine <=> Guanine + Ribose 1-phosphate | cytosol_0 | 2.4.2.1, 2.4.2.15 | ABI38120.1 | -
GMP diphosphate 5 phospho alpha D ribosyltransferase | PRPP + Guanine => PPi + H+ + GMP | cytosol_0 | 2.4.2.22, 2.4.2.7, 2.4.2.8 | ABI40378.1 or ABI40216.1 | -
Guanosine 5'-monophosphate phosphohydrolase | H2O + GMP => Phosphate + Guanosine | cytosol_0 | 3.1.3.5 | ABI39335.1 or ABI38303.1 | -
ATP guanosine 5 phosphotransferase | ATP + Guanosine <=> ADP + H+ + GMP | cytosol_0 | 2.7.1.73 | ABI39318.1 | -
Guanosine 3',5'-cyclic phosphate 5'-nucleotidohydrolase | H2O + cGMP <=> H+ + GMP | cytosol_0 | 3.1.4.17, 3.1.4.35 | ABI40301.1 | -
ATP GMP phosphotransferase | ATP + H+ + GMP <=> ADP + GDP | cytosol_0 | 2.7.4.8 | ABI40677.1 or ABI40677.1 | -
Guanine aminohydrolase | H2O + H+ + Guanine => NH3 + XAN | cytosol_0 | 3.5.4.3 | ABI40975.1 | -
XMP:pyrophosphate phosphoribosyltransferase | PRPP + XAN => PPi + H+ + XMP | cytosol_0 | 2.4.2.22, 2.4.2.8 | ABI40378.1 or ABI40216.1 | -
Xanthosine 5'-phosphate phosphohydrolase | H2O + XMP => Phosphate + Xanthosine | cytosol_0 | 3.1.3.5 | ABI39335.1 or ABI38303.1 | -
Xanthosine:orthophosphate ribosyltransferase | Phosphate + Xanthosine <=> XAN + Ribose 1-phosphate | cytosol_0 | 2.4.2.-, 2.4.2.1 | ABI38120.1 | -
inosine phosphate alpha D ribosyltransferase | Phosphate + Inosine <=> HYXN + Ribose 1-phosphate | cytosol_0 | 2.4.2.1, 2.4.2.15 | ABI38120.1 | -
IMP diphosphate phospho D ribosyltransferase | PRPP + HYXN => PPi + H+ + IMP | cytosol_0 | 2.4.2.8 | ABI40378.1 or ABI40216.1 | -
IMP:L-aspartate ligase (GDP-forming) | GTP + L-Aspartate + IMP => Phosphate + GDP + 2 H+ + Adenylosuccinate | cytosol_0 | 6.3.4.4 | ABI38148.1 or ABI40334.1 | -
N6 1 2 dicarboxyethylAMP AMP lyase fumarate forming | Adenylosuccinate <=> AMP + Fumarate | cytosol_0 | 4.3.2.2 | ABI38678.1 or ABI38678.1 | -
1 5 Phosphoribosyl 5 amino 4 N succinocarboxamide imidazole AMP lyase | SAICAR <=> H+ + Fumarate + AICAR | cytosol_0 | 4.3.2.2 | ABI38678.1 or ABI38678.1 | -
10 Formyltetrahydrofolate 5 phosphoribosyl 5 amino 4 imidazolecarboxamide formyltransferase | 10-Formyltetrahydrofolate + AICAR <=> Tetrahydrofolate + FAICAR | cytosol_0 | 2.1.2.3 | ABI37525.1 and ABI37525.1 | -
10 Formyltetrahydrofolate 5 phosphoribosylglycinamide formyltransferase | 10-Formyltetrahydrofolate + GAR <=> H+ + Tetrahydrofolate + N-Formyl-GAR | cytosol_0 | 2.1.2.2 | ABI39452.1 or ABI39452.1 | -
5 Phosphoribosylformylglycinamide L glutamine amido ligase ADP forming | H2O + ATP + L-Glutamine + N-Formyl-GAR => ADP + Phosphate + L-Glutamate + H+ + 5'-Phosphoribosylformylglycinamidine | cytosol_0 | 6.3.5.3 | ABI38318.1 and unknown gene and ABI38318.1 | -
2 Formamido N1 5 phosphoribosylacetamidine cyclo ligase ADP forming | ATP + 5'-Phosphoribosylformylglycinamidine <=> ADP + Phosphate + H+ + AIR | cytosol_0 | 6.3.3.1 | ABI39451.1 or ABI39451.1 | -
IMP 1,2-hydrolase (decyclizing) | H2O + IMP <=> FAICAR | cytosol_0 | 2.1.2.3, 3.5.4.10 | ABI37525.1 and ABI37525.1 | -
Inosine 5'-monophosphate phosphohydrolase | H2O + IMP => Phosphate + Inosine | cytosol_0 | 3.1.3.5, 3.1.3.99 | ABI39335.1 or ABI38303.1 | -
ATP:inosine 5'-phosphotransferase | ATP + Inosine <=> ADP + H+ + IMP | cytosol_0 | 2.7.1.73 | ABI39318.1 | -
IMP:NAD+ oxidoreductase | H2O + NAD + IMP <=> NADH + H+ + XMP | cytosol_0 | 1.1.1.205 | ABI38314.1 | -
Deoxyinosine:orthophosphate ribosyltransferase | Phosphate + Deoxyinosine <=> HYXN + deoxyribose-1-phosphate | cytosol_0 | 2.4.2.1, 2.4.2.4 | ABI38120.1 | -
Deoxyadenosine:orthophosphate ribosyltransferase | Phosphate + Deoxyadenosine <=> Adenine + deoxyribose-1-phosphate | cytosol_0 | 2.4.2.1 | ABI38120.1 | -
AMP diphosphate phospho D ribosyltransferase | PRPP + Adenine => PPi + AMP + H+ | cytosol_0 | 2.4.2.7, 2.4.2.8 | ABI39326.1 | -
Adenosine phosphate alpha D ribosyltransferase | Phosphate + Adenosine <=> Adenine + Ribose 1-phosphate | cytosol_0 | 2.4.2.1 | ABI38120.1 | -
2 Deoxyguanosine 5 triphosphate oxydized thioredoxin 2 oxidoreductase | GTP + trdrd => H2O + dGTP + trdox | cytosol_0 | 1.17.4.2 | ABI39512.1 | -
ATP dGDP phosphotransferase | ATP + dGDP <=> ADP + dGTP | cytosol_0 | 2.7.4.6 | ABI38821.1 | -
5 phosphoribosylamine diphosphate phospho alpha D ribosyltransferase glutamate amidating | H2O + L-Glutamine + PRPP => PPi + L-Glutamate + H+ + 5-Phosphoribosylamine | cytosol_0 | 2.4.2.14 | ABI38508.1 or ABI38538.1 | -
5-Phospho-D-ribosylamine:glycine ligase (ADP-forming) | ATP + Glycine + 5-Phosphoribosylamine => ADP + Phosphate + H+ + GAR | cytosol_0 | 6.3.4.13 | ABI37524.1 | -
ATP GDP phosphotransferase | ATP + GDP <=> ADP + GTP | cytosol_0 | 2.7.4.6 | ABI38821.1 | -
Adenosine 5'-monophosphate phosphohydrolase | H2O + AMP => Phosphate + Adenosine | cytosol_0 | 3.1.3.5 | ABI38303.1 or ABI39335.1 | -
ATP:adenosine 5'-phosphotransferase | ATP + Adenosine <=> ADP + AMP + H+ | cytosol_0 | 2.7.1.20, 2.7.1.74 | ABI37497.1 | -
Adenosine aminohydrolase | H2O + H+ + Adenosine => NH3 + Inosine | cytosol_0 | 3.5.4.4 | ABI40975.1 | -
P1 P4 bis5 adenosyl tetraphosphate nucleotidebisphosphohydrolase | H2O + AppppA => 2 ADP | cytosol_0 | 3.6.1.41 | ABI37983.1 | -
ATP:(d)GMP phosphotransferase | ATP + H+ + dGMP <=> ADP + dGDP | cytosol_0 | 2.7.4.12, 2.7.4.8 | ABI40677.1 or ABI40677.1 | -
1 5 Phosphoribosyl 5 amino 4 carboxyimidazole L aspartate ligase ADP forming | ATP + L-Aspartate + 5'-Phosphoribosyl-4-carboxy-5-aminoimidazole => ADP + Phosphate + H+ + SAICAR | cytosol_0 | 6.3.2.6 | ABI40513.1 or ABI39451.1 | -
ATP IDP phosphotransferase | ATP + IDP <=> ADP + ITP | cytosol_0 | 2.7.4.6 | ABI38821.1 | -
ADPribose ribophosphohydrolase | H2O + ADPribose => AMP + 2 H+ + ribose-5-phosphate | cytosol_0 | 3.6.1.-, 3.6.1.13, 3.6.1.21 | ABI40303.1 | -
Ureidoglycine aminohydrolase | H2O + Ureidoglycine <=> NH3 + Ureidoglycolate | cytosol_0 | 3.5.3.-, 3.5.3.26 | ABI40355.1 | -
2 Deoxyadenosine 5 diphosphate oxidized thioredoxin 2 oxidoreductase | ADP + trdrd => H2O + dADP + trdox | cytosol_0 | 1.17.4.1 | ABI38989.1 or ABI38990.1 | -
ATP dAMP phosphotransferase | ATP + H+ + dAMP <=> ADP + dADP | cytosol_0 | 2.7.4.11, 2.7.4.3 | ABI39320.1 | -
ATP dADP phosphotransferase | ATP + dADP <=> ADP + dATP | cytosol_0 | 2.7.4.6 | ABI38821.1 | -
ATP:sulfate adenylyltransferase | ATP + Sulfate <=> PPi + APS | cytosol_0 | 2.7.7.4 | ABI40143.1 or ABI40142.1 | -
ATP:adenylylsulfate 3'-phosphotransferase | ATP + APS <=> ADP + 3-phosphoadenylylsulfate + H+ | cytosol_0 | 2.7.1.25 | ABI40140.1 | -
ATP GTP 3 diphosphotransferase | ATP + GTP <=> AMP + 2 H+ + Guanosine 5'-triphosphate,3'-diphosphate | cytosol_0 | 2.7.6.5 | ABI38191.1 or ABI40679.1 | -
Guanosine 3'-diphosphate 5'-triphosphate 5'-phosphohydrolase | H2O + Guanosine 5'-triphosphate,3'-diphosphate => Phosphate + H+ + Guanosine 3',5'-bis(diphosphate) | cytosol_0 | 3.6.1.11, 3.6.1.40 | ABI37492.1 | -
guanosine 3 5 bisdiphosphate 3 diphosphohydrolase | H2O + Guanosine 3',5'-bis(diphosphate) => PPi + GDP | cytosol_0 | 3.1.7.2 | ABI40679.1 | -
ATP diphosphate lyase cyclizing 3 5 cyclic AMP forming | ATP => PPi + H+ + cAMP | cytosol_0 | 4.6.1.1 | (ABI40196.1 or ABI37469.1 or ABI39938.1) or (ABI40196.1 or ABI37469.1 or ABI39938.1) | -
Adenosine 3',5'-phosphate 5'-nucleotidohydrolase | H2O + cAMP <=> AMP + H+ | cytosol_0 | 3.1.4.17, 3.1.4.53 | ABI40301.1 | -
2',3'-Cyclic AMP 3'-nucleotidohydrolase | H2O + 2',3'-Cyclic AMP => H+ + 3'-AMP | cytosol_0 | 3.1.4.16 | ABI38602.1 | -
2',3'-Cyclic GMP 3'-nucleotidohydrolase | H2O + 2',3'-Cyclic GMP => H+ + Gp | cytosol_0 | 3.1.4.16 | ABI38602.1 | -
2'-Deoxyadenosine 5'-monophosphate phosphohydrolase | H2O + dAMP => Phosphate + Deoxyadenosine | cytosol_0 | 3.1.3.5 | ABI39335.1 or ABI38303.1 | -
Deoxyadenosine aminohydrolase | H2O + H+ + Deoxyadenosine => NH3 + Deoxyinosine | cytosol_0 | 3.5.4.4 | ABI40975.1 | -
2 Deoxyguanosine 5 diphosphate oxidized thioredoxin 2 oxidoreductase | GDP + trdrd => H2O + dGDP + trdox | cytosol_0 | 1.17.4.1 | ABI38989.1 or ABI38990.1 | -
5-Hydroxyisourate amidohydrolase | H2O + 5-Hydroxyisourate => H+ + 5-Hydroxy-2-oxo-4-ureido-2,5-dihydro-1H-imidazole-5-carboxylate | cytosol_0 | 3.5.2.17 | ABI37940.1 | -
rxn04457 | 5-Hydroxy-2-oxo-4-ureido-2,5-dihydro-1H-imidazole-5-carboxylate => CO2 + (R)-Allantoin | cytosol_0 | - | unknown gene | -
2 Deoxyadenosine 5 triphosphate oxydized thioredoxin 2 oxidoreductase | ATP + trdrd => H2O + dATP + trdox | cytosol_0 | 1.17.4.2 | ABI39512.1 | -
rxn03323 | H2O + 2 H+ + 5-Ureido-4-imidazole carboxylate <=> CO2 + NH3 + 5-Amino-4-imidazole carboxylate | cytosol_0 | 3.5.3.- | ABI40355.1 | -

Genes: ABI40378.1, ABI40216.1, ABI40482.1, ABI38120.1, ABI38678.1, ABI40301.1, ABI40140.1, ABI40679.1, ABI39320.1, ABI39335.1, ABI38303.1, ABI39512.1, ABI37492.1, ABI39326.1, ABI38508.1, ABI38538.1, ABI38821.1, ABI38148.1, ABI40334.1, ABI37983.1, ABI40677.1, ABI40513.1, ABI39451.1, ABI37525.1, ABI40303.1, ABI40355.1, ABI37524.1, ABI38989.1, ABI38990.1, ABI40143.1, ABI40142.1, ABI39318.1, ABI38191.1, ABI40196.1, ABI37469.1, ABI39938.1, ABI38602.1, ABI38314.1, ABI38318.1, ABI37497.1, ABI37940.1, ABI40975.1, ABI39452.1

Subsystem: Purine metabolism